One subsystem of I46 (AGStecher/OMM12-Resource), a genome-scale metabolic model of [Clostridium] innocuum: 21 reactions and 1 gene.

reaction | equation | compartment | EC | gene rule | PMID
UDPglucuronate beta-D-glucuronosyltransferase(acceptor-unspecific) | Estrone + UDPglucuronate <-> UDP + Estrone glucuronide | cytosol | 2.4.1.17 | - | -
UDPglucuronate beta-D-glucuronosyltransferase(acceptor-unspecific) | 2 H+ + 2 UDPglucuronate + Bilirubin -> 2 UDP + Bilirubin-bisglucuronoside | cytosol | 2.4.1.17 | - | -
UDPglucuronate beta-D-glucuronosyltransferase(acceptor-unspecific) | UDPglucuronate + Androsterone <-> UDP + Androsterone glucuronide | cytosol | 2.4.1.17 | - | -
17beta-hydroxysteroid UDP-glucuronosyltransferase | UDPglucuronate + Testosterone <-> UDP + Testosterone glucuronide | cytosol | 2.4.1.17 | - | -
rxn02078 | H+ + UDPglucuronate + Tretin M -> UDP + Retinoyl glucuronide | cytosol | 2.4.1.17 | - | -
UDPglucuronate beta-D-glucuronosyltransferase(acceptor-unspecific) | Estradiol + UDPglucuronate <-> UDP + Estradiol-17beta 3-glucuronide | cytosol | 2.4.1.17 | - | -
UDPglucuronate beta-D-glucuronosyltransferase(acceptor-unspecific) | UDPglucuronate + Etiocholan-3alpha-ol-17-one <-> UDP + Etiocholan-3alpha-ol-17-one 3-glucuronide | cytosol | 2.4.1.17 | - | -
UDPglucuronate beta-D-glucuronosyltransferase(acceptor-unspecific) | UDPglucuronate + 2-Methoxyestrone <-> UDP + 2-Methoxyestrone 3-glucuronide | cytosol | 2.4.1.17 | - | -
UDPglucuronate beta-D-glucuronosyltransferase(acceptor-unspecific) | UDPglucuronate + 2-Methoxyestradiol-17beta <-> UDP + 2-Methoxy-estradiol-17beta 3-glucuronide | cytosol | 2.4.1.17 | - | -
UDPglucuronate beta-D-glucuronosyltransferase(acceptor-unspecific) | UDPglucuronate + Estriol <-> UDP + 16-Glucuronide-estriol | cytosol | 2.4.1.17 | - | -
UDP-glucuronate beta-D-glucuronosyltransferase | UDPglucuronate + Trichloroethanol <-> UDP + Urochloralic acid | cytosol | 2.4.1.17 | - | -
3'-Phosphoadenylylsulfate:phenol sulfotransferase | 3-phosphoadenylylsulfate + Phenol -> H+ + Adenosine 3-5-bisphosphate + Arylsulfate | cytosol | 2.8.2.1 | QQR27628_1 | -
rxn11787 | UDPglucuronate + SN-38 <-> UDP + SN-38G | cytosol | 2.4.1.17 | - | -
rxn11789 | UDPglucuronate + Codeine <-> UDP + Codeine-6-glucuronide | cytosol | 2.4.1.17 | - | -
rxn11790 | UDPglucuronate + Morphine <-> UDP + Morphine-3-glucuronide | cytosol | 2.4.1.17 | - | -
rxn11791 | UDPglucuronate + Morphine <-> UDP + Morphine-6-glucuronide | cytosol | 2.4.1.17 | - | -
UDPglucuronate beta-D-glucuronosyltransferase (acceptor-unspecific) | UDPglucuronate + ROH <-> UDP + Glucuronide | cytosol | 2.4.1.17 | - | -
UDP-glucuronate glucuronohydrolase | H2O + UDPglucuronate -> UDP + Glucuronate | cytosol | 2.4.1.17 | - | -
UDP-glucuronate glucuronohydrolase | H2O + UDPglucuronate -> UDP + beta-D-Glucuronic acid | cytosol | 2.4.1.17 | - | -
R09426 | UDPglucuronate + 4-(Methylnitrosamino)-1-(3-pyridyl)-1-butanol <-> UDP + 4-(Methylnitrosamino)-1-(3-pyridyl)-1-butanol glucuronide | cytosol | 2.4.1.17 | - | -
R09427 | H+ + UDPglucuronate + 4-(Methylnitrosamino)-1-(3-pyridyl)-1-butanol <-> UDP + NNAL-N-glucuronide | cytosol | 2.4.1.17 | - | -

Subsystem: thyroid hormone metabolism II (via conjugation and/or degradation)